One subsystem of AGORA2 Escherichia coli KTE125, a genome-scale metabolic model of Escherichia coli KTE125, version 2.01: 30 reactions and 32 genes.

reaction | equation | compartment | EC | gene rule | PMID
3-deoxy-D-manno-octulosonic-acid 8-phosphate synthease, reversible | D-Arabinose 5-phosphate + H2O + Phosphoenolpyruvate <=> 3-Deoxy-D-manno-octulosonate 8-phosphate + phosphate | cytosol | 2.5.1.55 | WIO_RS17415 | -
3-deoxy-manno-octulosonate-8-phosphatase | H2O + 3-Deoxy-D-manno-octulosonate 8-phosphate => 3-Deoxy-D-manno-2-octulosonate + phosphate | cytosol | 3.1.3.45 | WIO_RS06460 or WP_000030006.1 | -
3-deoxy-manno-octulosonate cytidylyltransferase | CTP + 3-Deoxy-D-manno-2-octulosonate => CMP-3-deoxy-D-manno-octulosonate + Diphosphate | cytosol | 2.7.7.38 | (WP_000030749.1 or WIO_RS18785 or WP_000011612.1 or WIO_RS07705) or (WP_000922437.1 or WIO_RS16285 or WIO_RS19130) | -
3-deoxy-D-manno-octulosonic acid transferase | CMP-3-deoxy-D-manno-octulosonate + KDO-lipid IV(A) <=> CMP + H+ + KDO(2)-lipid IV(A) | cytosol | 2.4.99.13 | - | -
Endotoxin Synthesis (lauroyl transferase) | Dodecanoyl-ACP (n-C12:0ACP) + KDO(2)-lipid IV(A) => acyl carrier protein + KDO(2)-lipid IV(A) with laurate | cytosol | 2.3.1.- | WIO_RS13460 or WIO_RS18235 or WIO_RS10605 | -
Endotoxin Synthesis (myristoyl transferase) | KDO(2)-lipid IV(A) with laurate + Myristoyl-ACP (n-C14:0ACP) => acyl carrier protein + KDO(2)-lipid (A) | cytosol | 2.3.1.- | - | -
heptosyltransferase I (LPS core synthesis) | ADP-L-glycero-D-manno-heptose + KDO(2)-lipid (A) => ADP + H+ + heptosyl-kdo2-lipidA | cytosol | 2.4.1.- | WIO_RS03935 | -
heptosyltransferase II (LPS core synthesis) | ADP-L-glycero-D-manno-heptose + heptosyl-kdo2-lipidA => ADP + H+ + heptosyl-heptosyl-kdo2-lipidA | cytosol | 2.4.1.- | WIO_RS03940 | -
LPS heptose kinase I (LPS core synthesis) | ATP + heptosyl-heptosyl-kdo2-lipidA => ADP + H+ + phospho-heptosyl-heptosyl-kdo2-lipidA | cytosol | 2.7.1.166 | WIO_RS03905 | -
heptosyltransferase III (LPS core synthesis) | ADP-L-glycero-D-manno-heptose + phospho-heptosyl-heptosyl-kdo2-lipidA => ADP + H+ + heptosyl-phospho-heptosyl-heptosyl-kdo2-lipidA | cytosol | 2.4.1.- | WIO_RS03895 | -
LPS heptose kinase II (LPS core synthesis) | ATP + heptosyl-phospho-heptosyl-heptosyl-kdo2-lipidA => ADP + H+ + phospho-heptosyl-phospho-heptosyl-heptosyl-kdo2-lipidA | cytosol | 2.7.1.167 | WIO_RS03915 | -
3-deoxy-D-manno-octulosonic acid transferase III (LPS core biosynthesis) | CMP-3-deoxy-D-manno-octulosonate + phospho-heptosyl-phospho-heptosyl-heptosyl-kdo2-lipidA => CMP + H+ + kdo-phospho-heptosyl-phospho-heptosyl-heptosyl-kdo2-lipidA | cytosol | 2.4.99.12 | - | -
rhamnosyltransferase I (LPS core biosynthesis) | dTDP-L-rhamnose + kdo-phospho-heptosyl-phospho-heptosyl-heptosyl-kdo2-lipidA => dTDP + H+ + inner core oligosaccharide lipid A (E coli) | cytosol | 2.4.1.- | - | -
glucosyltransferase I (LPS core synthesis) | inner core oligosaccharide lipid A (E coli) + UDPglucose => glucosyl-inner core oligosaccharide lipid A + H+ + UDP | cytosol | 2.4.1.- | WIO_RS03900 | -
galactosyltransferase I (LPS core synthesis) | glucosyl-inner core oligosaccharide lipid A + UDPglucose => galactosyl-glucosyl-inner core oligosaccharide lipid A + H+ + UDP | cytosol | 2.4.1.- | - | -
glucosyltransferase II (LPS core synthesis) | galactosyl-glucosyl-inner core oligosaccharide lipid A + UDPglucose => glucosyl-galactosyl-glucosyl-inner core oligosaccharide lipid A + H+ + UDP | cytosol | 2.4.1.- | WIO_RS03910 | -
glucosyltransferase III (LPS core synthesis) | glucosyl-galactosyl-glucosyl-inner core oligosaccharide lipid A + UDPglucose => glucosyl-glucosyl-galactosyl-glucosyl-inner core oligosaccharide lipid A + H+ + UDP | cytosol | 2.4.1.- | - | -
heptosyltransferase IV (LPS core synthesis) | ADP-L-glycero-D-manno-heptose + glucosyl-glucosyl-galactosyl-glucosyl-inner core oligosaccharide lipid A => ADP + core oligosaccharide lipid A + H+ | cytosol | 2.4.1.56 | WIO_RS03925 | -
3-deoxy-D-manno-octulosonic acid transferase | CMP-3-deoxy-D-manno-octulosonate + 2,3,23-Tetrakis(beta-hydroxymyristoyl)-D-glucosaminyl-1,6-beta-D-glucosamine 1,4-bisphosphate => CMP + H+ + KDO-lipid IV(A) | cytosol | 2.4.99.12 | - | -
sedoheptulose 7-phosphate isomerase (reversible) | Sedoheptulose 7-phosphate <=> D-Glycero-D-manno-heptose 7-phosphate | cytosol | 5.3.1.- | - | -
D-glycero-D-manno-heptose 7-phosphate kinase | ATP + D-Glycero-D-manno-heptose 7-phosphate => ADP + D-Glycero-D-manno-heptose 1,7-bisphosphate + H+ | cytosol | 2.7.1.167, 2.7.7.70 | - | -
D-glycero-D-manno-heptose 1,7-bisphosphate phosphatase | D-Glycero-D-manno-heptose 1,7-bisphosphate + H2O => D-Glycero-D-manno-heptose 1-phosphate + phosphate | cytosol | 3.1.3.82, 3.1.3.83 | WIO_RS19000 | -
D-glycero-D-manno-hepose 1-phosphate adenyltransferase | ATP + D-Glycero-D-manno-heptose 1-phosphate + H+ => ADP-D-glycero-D-manno-heptose + Diphosphate | cytosol | 2.7.1.167, 2.7.7.70 | - | -
ADP-D-glycero-D-manno-heptose epimerase | ADP-D-glycero-D-manno-heptose => ADP-L-glycero-D-manno-heptose | cytosol | 5.1.3.20 | WIO_RS03945 or WP_001674587.1 | -
dTDP-4-dehydrorhamnose reductase, reversible | dTDP-4-dehydro-6-deoxy-L-mannose(2-) + H+ + NADPH <=> dTDP-L-rhamnose + NADP+ | cytosol | 1.1.1.133 | - | -
UDP-3-O-acetylglucosamine deacetylase | H2O + UDP-3-O-(3-hydroxytetradecanoyl)-N-acetylglucosamine => Acetate + UDP-3-O-(3-hydroxytetradecanoyl)-D-glucosamine | cytosol | 3.5.1.108 | WIO_RS19505 or WP_001586667.1 | -
UDP-3-O-(3-hydroxymyristoyl)glucosamine acyltransferase | (R)-3-Hydroxytetradecanoyl-[acyl-carrier protein] + UDP-3-O-(3-hydroxytetradecanoyl)-D-glucosamine => acyl carrier protein + H+ + UDP-2,3-bis(3-hydroxytetradecanoyl)glucosamine | cytosol | 2.3.1.191 | WIO_RS19110 | -
Lipid A disaccaride synthase | 2,3-Bis(3-hydroxytetradecanoyl)-beta-D-glucosaminyl 1-phosphate + UDP-2,3-bis(3-hydroxytetradecanoyl)glucosamine => H+ + Lipid A Disaccharide + UDP | cytosol | 2.4.1.182 | WP_000139685.1 or WIO_RS19095 | -
Tetraacyldisaccharide 4kinase | ATP + Lipid A Disaccharide => ADP + H+ + 2,3,23-Tetrakis(beta-hydroxymyristoyl)-D-glucosaminyl-1,6-beta-D-glucosamine 1,4-bisphosphate | cytosol | 2.7.1.130 | WIO_RS18800 or WP_000570555.1 | -
UDP-sugar hydrolase | H2O + UDP-2,3-bis(3-hydroxytetradecanoyl)glucosamine => 2 H+ + 2,3-Bis(3-hydroxytetradecanoyl)-beta-D-glucosaminyl 1-phosphate + UMP | cytosol | 3.6.1.45 | WIO_RS21985 | -

Genes: WIO_RS03945, WP_001674587.1, WIO_RS13460, WIO_RS18235, WIO_RS10605, WIO_RS03900, WIO_RS03910, WIO_RS19000, WIO_RS03905, WIO_RS03915, WIO_RS03935, WIO_RS03940, WIO_RS03895, WIO_RS03925, WP_000030749.1, WIO_RS18785, WP_000011612.1, WIO_RS07705, WP_000922437.1, WIO_RS16285, WIO_RS19130, WIO_RS06460, WP_000030006.1, WIO_RS17415, WP_000139685.1, WIO_RS19095, WIO_RS18800, WP_000570555.1, WIO_RS19110, WIO_RS19505, WP_001586667.1, WIO_RS21985

Subsystem: Lipopolysaccharide biosynthesis